AGORA2 Escherichia coli DEC5D: Unassigned
Organism: Escherichia coli DEC5D
5 reactions and 9 genes.

1. Propanoate:CoA ligase (AMP-forming) irreversible
   ATP + proton + Propionate → Propinol adenylate + Diphosphate  (cytosol)
   Genes: WP_000078195.1 or BB99_RS00960

2. Propinol Adenylate:Coa Ligase (AMP-Forming) Ec:6.2.1.17 Ec:6.2.1.1
   Propinol adenylate + Coenzyme A ⇌ AMP + proton + Propanoyl-CoA  (cytosol)
   Genes: BB99_RS00960 or WP_000078195.1

3. ATP:(R)-Glycerate 3-Phosphotransferase Ec:2.7.1.31
   ATP + D-glycerate → 3-Phospho-D-glycerate + ADP + proton  (cytosol)
   Genes: (WP_000706350.1 or WP_001301934.1 or BB99_RS19075) or (WP_001359791.1 or BB99_RS13110 or BB99_RS09180)

4. Isocitrate:NADP+ Oxidoreductase (Decarboxylating) Ec:1.1.1.42
   Isocitrate + Nicotinamide adenine dinucleotide phosphate ⇌ oxalatosuccinate(3-) + proton + Nicotinamide adenine dinucleotide phosphate - reduced  (cytosol)
   Genes: BB99_RS15575

5. Oxalosuccinate:NADP+ Oxidoreductase (Decarboxylating) Ec:1.1.1.42
   oxalatosuccinate(3-) + proton → 2-Oxoglutarate + Carbon dioxide  (cytosol)
   Genes: BB99_RS15575